One subsystem of KBase model GCF_001314995.1, a genome-scale metabolic model of Bacteroides ovatus: 4 reactions and 9 genes.
The model file names no subsystems; reactions are grouped by the subsystem or pathway that their identifiers have in BiGG, VMH, KEGG or MetaCyc, so a group may be only a fragment of its pathway.

1. rxn02527, EC 1.1.1.-
   NADH + H+ + Butanal <-> NAD + n-Butanol  (cytosol)
   Genes: Bovatus_RS07830

2. Acetoacetate:CoA ligase (AMP-forming), EC 6.2.1.16
   ATP + CoA + Acetoacetate -> PPi + AMP + H+ + Acetoacetyl-CoA  (cytosol)
   Genes: Bovatus_RS01720 and Bovatus_RS06765 and Bovatus_RS10835 and Bovatus_RS04685 and Bovatus_RS17865 and Bovatus_RS13780

3. butanoyl-CoA:phosphate butanoyltransferase, EC 2.3.1.19
   Phosphate + Butyryl-CoA <-> CoA + Butanoylphosphate  (cytosol)
   Genes: Bovatus_RS13080

4. ATP:butanoate 1-phosphotransferase, EC 2.7.2.7
   ATP + Butyrate <-> ADP + Butanoylphosphate  (cytosol)
   Genes: buk

Genes: Bovatus_RS07830, Bovatus_RS01720, Bovatus_RS06765, Bovatus_RS10835, Bovatus_RS04685, Bovatus_RS17865, Bovatus_RS13780, Bovatus_RS13080, buk

Subsystem: Butanoate metabolism